A KEGG organism pathway
Organism: Methanobrevibacter sp. YE315 (Prokaryotes > Archaea > Methanobacteriota > Methanobrevibacter) (part 3 of 4)
Genes are placed on KEGG's reference pathway by orthology. The organism may not use every step.

Reaction sequence 39:
6) dTDP <=> dTTP. ATP + dTDP <=> ADP + dTTP (R02093, EC 2.7.4.6). Catalysed by nucleoside-diphosphate kinase: TL18_06095.

Reaction sequence 40 (genes listed for only part of it):
1) GTP <=> 2,5-Diamino-6-(5-phospho-D-ribosylamino)pyrimidin-4(3H)-one. Reaction R00425. No gene is listed for this step.
2) 2,5-Diamino-6-(5-phospho-D-ribosylamino)pyrimidin-4(3H)-one => 2,5-Diamino-6-(5-phospho-D-ribitylamino)pyrimidin-4(3H)-one. 2,5-Diamino-6-(5-phospho-D-ribosylamino)pyrimidin-4(3H)-one + NADH + H+ <=> 2,5-Diamino-6-(5-phospho-D-ribitylamino)pyrimidin-4(3H)-one + NAD+ (R09375, EC 1.1.1.302). Catalysed by 2,5-diamino-6-(ribosylamino)-4(3H)-pyrimidinone 5'-phosphate reductase: TL18_05380. Alternatively: 2,5-Diamino-6-(5-phospho-D-ribosylamino)pyrimidin-4(3H)-one + NADPH + H+ <=> 2,5-Diamino-6-(5-phospho-D-ribitylamino)pyrimidin-4(3H)-one + NADP+ (R09376, EC 1.1.1.302). Catalysed by 2,5-diamino-6-(ribosylamino)-4(3H)-pyrimidinone 5'-phosphate reductase: TL18_05380.
3) 2,5-Diamino-6-(5-phospho-D-ribitylamino)pyrimidin-4(3H)-one <=> 5-Amino-6-(5'-phospho-D-ribitylamino)uracil. Reaction R09377. No gene is listed for this step.
4) 5-Amino-6-(5'-phospho-D-ribitylamino)uracil <=> 5-Amino-6-(1-D-ribitylamino)uracil. Reaction R07280. No gene is listed for this step.
5) New starting compound: D-Ribulose 5-phosphate <=> L-3,4-Dihydroxybutan-2-one 4-phosphate. D-Ribulose 5-phosphate <=> L-3,4-Dihydroxybutan-2-one 4-phosphate + Formate (R07281, EC 4.1.99.12). Catalysed by 3,4-dihydroxy 2-butanone 4-phosphate synthase: TL18_00085.
6) 5-Amino-6-(1-D-ribitylamino)uracil + L-3,4-Dihydroxybutan-2-one 4-phosphate <=> 6,7-Dimethyl-8-(D-ribityl)lumazine. 5-Amino-6-(1-D-ribitylamino)uracil + L-3,4-Dihydroxybutan-2-one 4-phosphate <=> 6,7-Dimethyl-8-(D-ribityl)lumazine + 2 H2O + Orthophosphate (R04457, EC 2.5.1.78). Catalysed by 6,7-dimethyl-8-ribityllumazine synthase: TL18_00265.
7) 6,7-Dimethyl-8-(D-ribityl)lumazine <=> Riboflavin. 2 6,7-Dimethyl-8-(D-ribityl)lumazine <=> Riboflavin + 5-Amino-6-(1-D-ribitylamino)uracil (R00066, EC 2.5.1.9). Catalysed by riboflavin synthase: TL18_04015.
8) Riboflavin <=> FMN. Reaction R00549. No gene is listed for this step.
9) FMN <=> FAD. ATP + FMN <=> Diphosphate + FAD (R00161, EC 2.7.7.2). Catalysed by FAD synthetase: TL18_08100.

Reaction sequence 41 (genes listed for only part of it):
1) D-Glyceraldehyde 3-phosphate <=> (5-Formylfuran-3-yl)methyl phosphate. (5-Formylfuran-3-yl)methyl phosphate + Orthophosphate + 2 H2O <=> 2 D-Glyceraldehyde 3-phosphate (R10935, EC 4.2.3.153). Catalysed by (5-formylfuran-3-yl)methyl phosphate synthase: TL18_04040.
2) (5-Formylfuran-3-yl)methyl phosphate <=> [5-(Aminomethyl)furan-3-yl]methyl phosphate. Reaction R11038. No gene is listed for this step.
3) [5-(Aminomethyl)furan-3-yl]methyl phosphate <=> [5-(Aminomethyl)furan-3-yl]methyl diphosphate. [5-(Aminomethyl)furan-3-yl]methyl phosphate + ATP <=> [5-(Aminomethyl)furan-3-yl]methyl diphosphate + ADP (R11039, EC 2.7.4.31). Catalysed by 5-(aminomethyl)-3-furanmethanol phosphate kinase: TL18_01695.
4) New starting compound: L-Tyrosine <=> Tyramine. L-Tyrosine <=> Tyramine + CO2 (R00736, EC 4.1.1.25). Catalysed by tyrosine decarboxylase / aspartate 1-decarboxylase: TL18_09200.
5) Tyramine <=> gamma-Glutamyltyramine. ATP + Tyramine + L-Glutamate <=> ADP + Orthophosphate + gamma-Glutamyltyramine (R10902, EC 6.3.4.24). Catalysed by tyramine---L-glutamate ligase: TL18_07950.
6) [5-(Aminomethyl)furan-3-yl]methyl diphosphate + gamma-Glutamyltyramine <=> (4-{4-[2-(gamma-L-Glutamylamino)ethyl]phenoxymethyl}furan-2-yl)methanamine. [5-(Aminomethyl)furan-3-yl]methyl diphosphate + gamma-Glutamyltyramine <=> (4-{4-[2-(gamma-L-Glutamylamino)ethyl]phenoxymethyl}furan-2-yl)methanamine + Diphosphate (R11040, EC 2.5.1.131). Catalysed by (4-(4-[2-(gamma-L-glutamylamino)ethyl]phenoxymethyl)furan-2-yl)methanamine synthase: TL18_07945.

Reaction sequence 42 (genes listed for only part of it):
1) IMP <=> Xanthosine 5'-phosphate. IMP + NAD+ + H2O <=> Xanthosine 5'-phosphate + NADH + H+ (R01130, EC 1.1.1.205). Catalysed by IMP dehydrogenase: TL18_04045.
2) Xanthosine 5'-phosphate <=> GMP. ATP + Xanthosine 5'-phosphate + Ammonia <=> AMP + Diphosphate + GMP (R01230, EC 6.3.5.2). Catalysed by GMP synthase (glutamine-hydrolysing): TL18_03285. Alternatively: ATP + Xanthosine 5'-phosphate + L-Glutamine + H2O <=> AMP + Diphosphate + GMP + L-Glutamate (R01231, EC 6.3.5.2). Catalysed by GMP synthase (glutamine-hydrolysing): TL18_03285.
3) GMP <=> GDP. Reaction R00332. No gene is listed for this step.
4) GDP <=> GTP. ATP + GDP <=> ADP + GTP (R00330, EC 2.7.4.6). Catalysed by nucleoside-diphosphate kinase: TL18_06095.

Reaction sequence 43 (genes listed for only part of it):
1) ADP <=> dADP. Reaction R02017. No gene is listed for this step.
2) dADP <=> dATP. ATP + dADP <=> ADP + dATP (R01137, EC 2.7.4.6). Catalysed by nucleoside-diphosphate kinase: TL18_06095.
3) New starting compound: GDP <=> dGDP. Reaction R02019. No gene is listed for this step.
4) dGDP <=> dGTP. ATP + dGDP <=> ADP + dGTP (R01857, EC 2.7.4.6). Catalysed by nucleoside-diphosphate kinase: TL18_06095.
5) New starting compound: CDP <=> dCDP. Reaction R02024. No gene is listed for this step.
6) dCDP <=> dCTP. ATP + dCDP <=> ADP + dCTP (R02326, EC 2.7.4.6). Catalysed by nucleoside-diphosphate kinase: TL18_06095.
7) New starting compound: UDP <=> dUDP. Reaction R02018. No gene is listed for this step.
8) dUDP <=> dUTP. Reaction R02331 (TL18_06095), as in step 2 of reaction sequence 39.

Reaction sequence 44:
1) Chorismate <=> Prephenate (R01715, EC 5.4.99.5). Catalysed by chorismate mutase: TL18_07855.
2) Prephenate <=> Phenylpyruvate. Prephenate <=> Phenylpyruvate + H2O + CO2 (R01373, EC 4.2.1.51). Catalysed by prephenate dehydratase: TL18_09505.
3) Phenylpyruvate <=> L-Phenylalanine. L-Phenylalanine + 2-Oxoglutarate <=> Phenylpyruvate + L-Glutamate (R00694, EC 2.6.1.1, 2.6.1.9). Catalysed by aspartate aminotransferase: TL18_01605, TL18_07595; histidinol-phosphate aminotransferase: TL18_01360.

Reaction sequence 45:
1) Chorismate <=> Prephenate. Reaction R01715 (TL18_07855), as in step 1 of reaction sequence 44.
2) Prephenate <=> 3-(4-Hydroxyphenyl)pyruvate. Prephenate + NAD+ <=> 3-(4-Hydroxyphenyl)pyruvate + CO2 + NADH + H+ (R01728, EC 1.3.1.12). Catalysed by prephenate dehydrogenase: TL18_01415.
3) 3-(4-Hydroxyphenyl)pyruvate <=> L-Tyrosine. L-Tyrosine + 2-Oxoglutarate <=> 3-(4-Hydroxyphenyl)pyruvate + L-Glutamate (R00734, EC 2.6.1.1, 2.6.1.9). Catalysed by aspartate aminotransferase: TL18_01605, TL18_07595; histidinol-phosphate aminotransferase: TL18_01360.

Reaction sequence 46 (genes listed for only part of it):
1) Sirohydrochlorin <=> Nickel-sirohydrochlorin. Sirohydrochlorin + Nickel(2+) <=> Nickel-sirohydrochlorin + 2 H+ (R11626, EC 4.99.1.11). Catalysed by sirohydrochlorin cobalto/nickelchelatase: TL18_00210.
2) Nickel-sirohydrochlorin <=> Nickel-sirohydrochlorin a,c-diamide. Reaction R11627. No gene is listed for this step.
3) Nickel-sirohydrochlorin a,c-diamide <=> 15,17(3)-Seco-F430-17(3)-acid. ATP + Nickel-sirohydrochlorin a,c-diamide + 3 Reduced acceptor + H2O <=> ADP + Orthophosphate + 15,17(3)-Seco-F430-17(3)-acid + 3 Acceptor (R11628, EC 6.3.3.7). Catalysed by Ni-sirohydrochlorin a,c-diamide reductive cyclase subunit CfbC: TL18_04160; Ni-sirohydrochlorin a,c-diamide reductive cyclase subunit CfbD: TL18_10060.
4) 15,17(3)-Seco-F430-17(3)-acid <=> Coenzyme F430. 15,17(3)-Seco-F430-17(3)-acid + ATP <=> Coenzyme F430 + ADP + Orthophosphate (R11629, EC 6.4.1.9). Catalysed by coenzyme F430 synthetase: TL18_08530.

Reaction sequence 47 (genes listed for only part of it):
1) D-Fructose 6-phosphate <=> D-Glucosamine 6-phosphate. Reaction R00768 (TL18_06795, TL18_08455), as in step 1 of reaction sequence 19.
2) D-Glucosamine 6-phosphate <=> D-Galactosamine 6-phosphate. Reaction R12220. No gene is listed for this step.
3) D-Galactosamine 6-phosphate <=> alpha-D-Galactosamine 1-phosphate. Reaction R12221. No gene is listed for this step.
4) alpha-D-Galactosamine 1-phosphate <=> N-Acetyl-alpha-D-galactosamine 1-phosphate. Acetyl-CoA + alpha-D-Galactosamine 1-phosphate <=> CoA + N-Acetyl-alpha-D-galactosamine 1-phosphate (R12242, EC 2.3.1.276). Catalysed by UDP-N-acetylglucosamine diphosphorylase / glucose-1-phosphate thymidylyltransferase / UDP-N-acetylgalactosamine diphosphorylase / glucosamine-1-phosphate N-acetyltransferase / galactosamine-1-phosphate N-acetyltransferase: TL18_01350.
5) N-Acetyl-alpha-D-galactosamine 1-phosphate <=> UDP-N-acetyl-D-galactosamine. UTP + N-Acetyl-alpha-D-galactosamine 1-phosphate <=> Diphosphate + UDP-N-acetyl-D-galactosamine (R10183, EC 2.7.7.83). Catalysed by UDP-N-acetylglucosamine diphosphorylase / glucose-1-phosphate thymidylyltransferase / UDP-N-acetylgalactosamine diphosphorylase / glucosamine-1-phosphate N-acetyltransferase / galactosamine-1-phosphate N-acetyltransferase: TL18_01350.

Reaction sequence 48 (genes listed for only part of it):
1) 3-Phospho-D-glycerate <=> 3-Phosphonooxypyruvate. 3-Phospho-D-glycerate + NAD+ <=> 3-Phosphonooxypyruvate + NADH + H+ (R01513, EC 1.1.1.95). Catalysed by D-3-phosphoglycerate dehydrogenase / 2-oxoglutarate reductase: TL18_02595.
2) 3-Phosphonooxypyruvate <=> O-Phospho-L-serine. Reaction R04173. No gene is listed for this step.
3) O-Phospho-L-serine <=> L-Serine. O-Phospho-L-serine + H2O <=> L-Serine + Orthophosphate (R00582, EC 3.1.3.3). Catalysed by phosphoserine phosphatase: TL18_01090.

Reaction sequence 49 (genes listed for only part of it):
1) L-Methionine <=> S-Adenosyl-L-methionine. Orthophosphate + Diphosphate + S-Adenosyl-L-methionine <=> ATP + L-Methionine + H2O (R00177, EC 2.5.1.6). Catalysed by S-adenosylmethionine synthetase: TL18_00380.
2) S-Adenosyl-L-methionine <=> S-Adenosyl-L-homocysteine. S-Adenosyl-L-methionine + DNA cytosine <=> S-Adenosyl-L-homocysteine + 5-Methylcytosine in DNA (R04858, EC 2.1.1.37). Catalysed by DNA (cytosine-5)-methyltransferase 1: TL18_00705, TL18_04580.
3) S-Adenosyl-L-homocysteine <=> L-Homocysteine. Reaction R00192. No gene is listed for this step.
4) L-Serine + L-Homocysteine <=> L-Cystathionine. Reaction R01290. No gene is listed for this step.

Reaction sequence 50 (genes listed for only part of it):
1) L-Arginine <=> Agmatine. L-Arginine <=> Agmatine + CO2 (R00566, EC 4.1.1.19). Catalysed by arginine decarboxylase: TL18_08520.
2) Agmatine <=> Putrescine. Agmatine + H2O <=> Putrescine + Urea (R01157, EC 3.5.3.11). Catalysed by agmatinase: TL18_08505.
3) New starting compound: S-Adenosyl-L-methionine <=> S-Adenosylmethioninamine. Reaction R00178. No gene is listed for this step.
4) S-Adenosylmethioninamine + Putrescine <=> Spermidine. Reaction R01920. No gene is listed for this step.

Reaction sequence 51 (genes listed for only part of it):
1) alpha-D-Glucose <=> alpha-D-Glucose 6-phosphate. Reaction R01786 or R02189. No gene is listed for this step.
2) alpha-D-Glucose 6-phosphate <=> D-Glucose 1-phosphate. D-Glucose 1-phosphate <=> alpha-D-Glucose 6-phosphate (R00959, EC 5.4.2.2). Catalysed by phosphomannomutase / phosphoglucomutase: TL18_01375.
3) D-Glucose 1-phosphate <=> UDP-glucose. UTP + D-Glucose 1-phosphate <=> Diphosphate + UDP-glucose (R00289, EC 2.7.7.9). Catalysed by UTP--glucose-1-phosphate uridylyltransferase: TL18_03925.

Further reactions:
  Acetoacetyl-[acp] <=> (3R)-3-Hydroxybutanoyl-[acyl-carrier protein]. (3R)-3-Hydroxybutanoyl-[acyl-carrier protein] + NADP+ <=> Acetoacetyl-[acp] + NADPH + H+ (R04533, EC 1.1.1.100). Catalysed by 3-oxoacyl-[acyl-carrier protein] reductase: TL18_05990.
  3-Oxohexanoyl-[acp] <=> (3R)-3-Hydroxyhexanoyl-[acyl-carrier protein]. (3R)-3-Hydroxyhexanoyl-[acyl-carrier protein] + NADP+ <=> 3-Oxohexanoyl-[acp] + NADPH + H+ (R04953, EC 1.1.1.100). Catalysed by 3-oxoacyl-[acyl-carrier protein] reductase: TL18_05990.
  3-Oxooctanoyl-[acp] <=> (3R)-3-Hydroxyoctanoyl-[acyl-carrier protein]. (3R)-3-Hydroxyoctanoyl-[acyl-carrier protein] + NADP+ <=> 3-Oxooctanoyl-[acp] + NADPH + H+ (R04536, EC 1.1.1.100). Catalysed by 3-oxoacyl-[acyl-carrier protein] reductase: TL18_05990.
  3-Oxodecanoyl-[acp] <=> (3R)-3-Hydroxydecanoyl-[acyl-carrier protein]. (3R)-3-Hydroxydecanoyl-[acyl-carrier protein] + NADP+ <=> 3-Oxodecanoyl-[acp] + NADPH (R04534, EC 1.1.1.100). Catalysed by 3-oxoacyl-[acyl-carrier protein] reductase: TL18_05990.
  3-Oxododecanoyl-[acp] <=> (3R)-3-Hydroxydodecanoyl-[acyl-carrier protein]. (3R)-3-Hydroxydodecanoyl-[acyl-carrier protein] + NADP+ <=> 3-Oxododecanoyl-[acp] + NADPH + H+ (R04964, EC 1.1.1.100). Catalysed by 3-oxoacyl-[acyl-carrier protein] reductase: TL18_05990.
  3-Oxotetradecanoyl-[acp] <=> (3R)-3-Hydroxytetradecanoyl-[acyl-carrier protein]. (3R)-3-Hydroxytetradecanoyl-[acyl-carrier protein] + NADP+ <=> 3-Oxotetradecanoyl-[acp] + NADPH + H+ (R04566, EC 1.1.1.100). Catalysed by 3-oxoacyl-[acyl-carrier protein] reductase: TL18_05990.
  3-Oxohexadecanoyl-[acp] <=> (3R)-3-Hydroxypalmitoyl-[acyl-carrier protein]. (3R)-3-Hydroxypalmitoyl-[acyl-carrier protein] + NADP+ <=> 3-Oxohexadecanoyl-[acp] + NADPH + H+ (R04543, EC 1.1.1.100). Catalysed by 3-oxoacyl-[acyl-carrier protein] reductase: TL18_05990.
  (S)-3-Hydroxyhexadecanoyl-CoA <=> 3-Oxopalmitoyl-CoA. (S)-3-Hydroxyhexadecanoyl-CoA + NAD+ <=> 3-Oxopalmitoyl-CoA + NADH + H+ (R04737, EC 1.1.1.35). Catalysed by 3-hydroxyacyl-CoA dehydrogenase: TL18_07665.
  (S)-3-Hydroxytetradecanoyl-CoA <=> 3-Oxotetradecanoyl-CoA. (S)-3-Hydroxytetradecanoyl-CoA + NAD+ <=> 3-Oxotetradecanoyl-CoA + NADH (R04739, EC 1.1.1.35). Catalysed by 3-hydroxyacyl-CoA dehydrogenase: TL18_07665.
  (S)-3-Hydroxydodecanoyl-CoA <=> 3-Oxododecanoyl-CoA. (S)-3-Hydroxydodecanoyl-CoA + NAD+ <=> 3-Oxododecanoyl-CoA + NADH + H+ (R04741, EC 1.1.1.35). Catalysed by 3-hydroxyacyl-CoA dehydrogenase: TL18_07665.
  (S)-Hydroxydecanoyl-CoA <=> 3-Oxodecanoyl-CoA. (S)-Hydroxydecanoyl-CoA + NAD+ <=> 3-Oxodecanoyl-CoA + NADH + H+ (R04743, EC 1.1.1.35). Catalysed by 3-hydroxyacyl-CoA dehydrogenase: TL18_07665.
  (S)-3-Hydroxyoctanoyl-CoA <=> 3-Oxooctanoyl-CoA. (S)-3-Hydroxyoctanoyl-CoA + NAD+ <=> 3-Oxooctanoyl-CoA + NADH + H+ (R04745, EC 1.1.1.35). Catalysed by 3-hydroxyacyl-CoA dehydrogenase: TL18_07665.
  (S)-Hydroxyhexanoyl-CoA <=> 3-Oxohexanoyl-CoA. (S)-Hydroxyhexanoyl-CoA + NAD+ <=> 3-Oxohexanoyl-CoA + NADH + H+ (R04748, EC 1.1.1.35). Catalysed by 3-hydroxyacyl-CoA dehydrogenase: TL18_07665.
  3-Oxohexanoyl-CoA <=> Butanoyl-CoA + Acetyl-CoA. Acetyl-CoA + Butanoyl-CoA <=> CoA + 3-Oxohexanoyl-CoA (R01177, EC 2.3.1.9). Catalysed by acetyl-CoA C-acetyltransferase: TL18_06755.
  (S)-3-Hydroxybutanoyl-CoA <=> Acetoacetyl-CoA. (S)-3-Hydroxybutanoyl-CoA + NAD+ <=> Acetoacetyl-CoA + NADH + H+ (R01975, EC 1.1.1.35). Catalysed by 3-hydroxyacyl-CoA dehydrogenase: TL18_07665.
  2-Hydroxymuconate <=> gamma-Oxalocrotonate (R03966, EC 5.3.2.6). Catalysed by 4-oxalocrotonate tautomerase: TL18_01230.
  2-Hydroxy-5-methyl-cis,cis-muconate <=> 2-Oxo-5-methyl-cis-muconate (R05389, EC 5.3.2.6). Catalysed by 4-oxalocrotonate tautomerase: TL18_01230.
  Dolichyl phosphate <=> N-Acetyl-D-glucosaminyldiphosphodolichol. UDP-N-acetyl-alpha-D-glucosamine + Dolichyl phosphate <=> UMP + N-Acetyl-D-glucosaminyldiphosphodolichol (R05969, EC 2.7.8.15). Catalysed by UDP-N-acetylglucosamine--dolichyl-phosphate N-acetylglucosaminephosphotransferase: TL18_05385.
  Pyruvate <=> Phosphoenolpyruvate. ATP + Pyruvate + H2O <=> AMP + Phosphoenolpyruvate + Orthophosphate (R00199, EC 2.7.9.2). Catalysed by pyruvate, water dikinase: TL18_09205.
  2-Oxoglutarate <=> L-Glutamate. L-Glutamate + NADP+ + H2O <=> 2-Oxoglutarate + Ammonia + NADPH + H+ (R00248, EC 1.4.1.4). Catalysed by glutamate dehydrogenase (NADP+): TL18_08640.
  7,8-Dihydroneopterin <=> 6-(Hydroxymethyl)-7,8-dihydropterin. 7,8-Dihydroneopterin <=> Glycolaldehyde + 6-(Hydroxymethyl)-7,8-dihydropterin (R03504, EC 4.1.2.25). Catalysed by dihydroneopterin aldolase: TL18_09195.
  6-(Hydroxymethyl)-7,8-dihydropterin <=> 6-Hydroxymethyl-7,8-dihydropterin diphosphate. ATP + 6-(Hydroxymethyl)-7,8-dihydropterin <=> AMP + 6-Hydroxymethyl-7,8-dihydropterin diphosphate (R03503, EC 2.7.6.3). Catalysed by 2-amino-4-hydroxy-6-hydroxymethyldihydropteridine diphosphokinase: TL18_01270.
  S-Methyl-5-thio-D-ribose 1-phosphate <=> S-Methyl-5-thio-D-ribulose 1-phosphate (R04420, EC 5.3.1.23). Catalysed by methylthioribose-1-phosphate isomerase: TL18_07690.
  2,3-Dimethyl-5-phytylquinol <=> gamma-Tocopherol (R07502, EC 5.5.1.24). Catalysed by tocopherol cyclase: TL18_03560.
  2-Methyl-6-phytylquinol <=> delta-Tocopherol (R07503, EC 5.5.1.24). Catalysed by tocopherol cyclase: TL18_03560.
  6-Geranylgeranyl-2,3-dimethylbenzene-1,4-diol <=> gamma-Tocotrienol. gamma-Tocotrienol <=> 6-Geranylgeranyl-2,3-dimethylbenzene-1,4-diol (R10624, EC 5.5.1.24). Catalysed by tocopherol cyclase: TL18_03560.
  6-Geranylgeranyl-2-methylbenzene-1,4-diol <=> delta-Tocotrienol. delta-Tocotrienol <=> 6-Geranylgeranyl-2-methylbenzene-1,4-diol (R10623, EC 5.5.1.24). Catalysed by tocopherol cyclase: TL18_03560.
  CTP + D-Ribitol 5-phosphate <=> CDP-ribitol. CTP + D-Ribitol 5-phosphate <=> Diphosphate + CDP-ribitol (R02921, EC 2.7.7.40). Catalysed by D-ribitol-5-phosphate cytidylyltransferase: TL18_03050, TL18_06865.
  Glycine <=> L-Serine. 5,10-Methylenetetrahydrofolate + Glycine + H2O <=> Tetrahydrofolate + L-Serine (R00945, EC 2.1.2.1). Catalysed by glycine hydroxymethyltransferase: TL18_00385.
  L-Glutamate <=> L-Glutamyl-tRNA(Glu). tRNA(Glu) + L-Glutamate + ATP <=> L-Glutamyl-tRNA(Glu) + Diphosphate + AMP (R05578, EC 6.1.1.17). Catalysed by glutamyl-tRNA synthetase: gltX (TL18_07185).
  2-Phosphoglycolate <=> Glycolate. 2-Phosphoglycolate + H2O <=> Glycolate + Orthophosphate (R01334, EC 3.1.3.18). Catalysed by phosphoglycolate phosphatase: TL18_04180; phosphoglycolate phosphatase: TL18_08965.
  Glycine <=> Ammonia. Glycine + Tetrahydrofolate + NAD+ <=> 5,10-Methylenetetrahydrofolate + Ammonia + CO2 + NADH + H+ (R01221, EC 1.4.1.27). Catalysed by dihydrolipoyl dehydrogenase: TL18_01435.
  3-Ketoglutaryl-[acp] methyl ester <=> 3-Hydroxyglutaryl-[acp] methyl ester. 3-Ketoglutaryl-[acp] methyl ester + NADPH + H+ <=> 3-Hydroxyglutaryl-[acp] methyl ester + NADP+ (R10116, EC 1.1.1.100). Catalysed by 3-oxoacyl-[acyl-carrier protein] reductase: TL18_05990.
  3-Ketopimeloyl-[acp] methyl ester <=> 3-Hydroxypimeloyl-[acp] methyl ester. 3-Ketopimeloyl-[acp] methyl ester + NADPH + H+ <=> 3-Hydroxypimeloyl-[acp] methyl ester + NADP+ (R10120, EC 1.1.1.100). Catalysed by 3-oxoacyl-[acyl-carrier protein] reductase: TL18_05990.
  D-Ribulose 1-phosphate <=> Glycerone phosphate. D-Ribulose 1-phosphate <=> Glycerone phosphate + Glycolaldehyde (R12696, EC 4.1.2.17). Catalysed by L-fuculose-phosphate aldolase: TL18_00160.
  4-Hydroxy-3-polyprenylbenzoate <=> 2-Polyprenylphenol. 2-Polyprenylphenol + CO2 <=> 4-Hydroxy-3-polyprenylbenzoate (R04985, EC 4.1.1.98). Catalysed by flavin prenyltransferase: TL18_06220.
  N-Succinyl-2-L-amino-6-oxoheptanedioate <=> N-Succinyl-LL-2,6-diaminoheptanedioate. N-Succinyl-LL-2,6-diaminoheptanedioate + 2-Oxoglutarate <=> N-Succinyl-2-L-amino-6-oxoheptanedioate + L-Glutamate (R04475, EC 2.6.1.17). Catalysed by acetylornithine/N-succinyldiaminopimelate aminotransferase: TL18_00740.
  Adenosyl cobyrinate a,c diamide <=> Adenosyl cobyrinate hexaamide. Adenosyl cobyrinate a,c diamide + 4 L-Glutamine + 4 ATP + 4 H2O <=> Adenosyl cobyrinate hexaamide + 4 L-Glutamate + 4 Orthophosphate + 4 ADP (R05225, EC 6.3.5.10). Catalysed by adenosylcobyric acid synthase: TL18_03780.
  Adenosyl cobyrinate hexaamide <=> Adenosyl cobinamide. ATP + Adenosyl cobyrinate hexaamide + (R)-1-Aminopropan-2-ol <=> ADP + Orthophosphate + Adenosyl cobinamide (R07302, EC 6.3.1.10). Catalysed by adenosylcobinamide-phosphate synthase: TL18_00140.
  Adenosyl cobyrinate hexaamide <=> Adenosyl cobinamide phosphate. Adenosyl cobyrinate hexaamide + D-1-Aminopropan-2-ol O-phosphate + ATP <=> Adenosyl cobinamide phosphate + ADP + Orthophosphate (R06529, EC 6.3.1.10). Catalysed by adenosylcobinamide-phosphate synthase: TL18_00140.
  Adenosyl cobinamide phosphate <=> Adenosine-GDP-cobinamide. Adenosyl cobinamide phosphate + GTP <=> Adenosine-GDP-cobinamide + Diphosphate (R05222, EC 2.7.7.62). Catalysed by adenosylcobinamide-phosphate guanylyltransferase: TL18_09270.
  Adenosine-GDP-cobinamide + alpha-Ribazole <=> Cobamide coenzyme. Cobamide coenzyme + GMP <=> Adenosine-GDP-cobinamide + alpha-Ribazole (R05223, EC 2.7.8.26). Catalysed by adenosylcobinamide-GDP ribazoletransferase: TL18_08855.
  Phenylacetic acid <=> Phenylacetyl-CoA. ATP + Phenylacetic acid + CoA <=> AMP + Diphosphate + Phenylacetyl-CoA (R02539, EC 6.2.1.30). Catalysed by phenylacetate-CoA ligase: TL18_02950, TL18_04260.
  (3S)-3-Hydroxyadipyl-CoA <=> 3-Oxoadipyl-CoA. (3S)-3-Hydroxyadipyl-CoA + NAD+ <=> 3-Oxoadipyl-CoA + NADH + H+ (R06941, EC 1.1.1.157, 1.1.1.35). Catalysed by 3-hydroxyacyl-CoA dehydrogenase: TL18_07665.
  L-Leucine <=> 4-Methyl-2-oxopentanoate. L-Leucine + 2-Oxoglutarate <=> 4-Methyl-2-oxopentanoate + L-Glutamate (R01090, EC 2.6.1.42). Catalysed by branched-chain amino acid aminotransferase: TL18_10270.
  D-Mannose 6-phosphate <=> D-Mannose 1-phosphate (R01818, EC 5.4.2.8). Catalysed by phosphomannomutase / phosphoglucomutase: TL18_01375.
  Oxaloacetate <=> L-Aspartate. L-Aspartate + 2-Oxoglutarate <=> Oxaloacetate + L-Glutamate (R00355, EC 2.6.1.1). Catalysed by aspartate aminotransferase: TL18_01605, TL18_07595.
  Indoleglycerol phosphate <=> Indole. Indoleglycerol phosphate <=> Indole + D-Glyceraldehyde 3-phosphate (R02340, EC 4.2.1.20). Catalysed by tryptophan synthase alpha chain: TL18_09950; tryptophan synthase beta chain: TL18_09955; tryptophan synthase beta chain: TL18_00025.
  7,8-Dihydroneopterin 3'-triphosphate <=> 6-Carboxy-5,6,7,8-tetrahydropterin. 7,8-Dihydroneopterin 3'-triphosphate + H2O <=> 6-Carboxy-5,6,7,8-tetrahydropterin + Acetaldehyde + Triphosphate (R09959, EC 4.1.2.50). Catalysed by 6-pyruvoyltetrahydropterin/6-carboxytetrahydropterin synthase: TL18_09525.
  6-Carboxy-5,6,7,8-tetrahydropterin <=> 7-Carboxy-7-carbaguanine. 6-Carboxy-5,6,7,8-tetrahydropterin <=> 7-Carboxy-7-carbaguanine + Ammonia (R10002, EC 4.3.99.3). Catalysed by 7-carboxy-7-deazaguanine synthase: TL18_09520.
  7-Carboxy-7-carbaguanine <=> 7-Cyano-7-carbaguanine. 2 ATP + Ammonia + 7-Carboxy-7-carbaguanine <=> 2 AMP + 2 Diphosphate + 7-Cyano-7-carbaguanine (R09978, EC 6.3.4.20). Catalysed by 7-cyano-7-deazaguanine synthase: TL18_08870.
  Acetate <=> Acetyl-CoA. ATP + Acetate + CoA <=> AMP + Diphosphate + Acetyl-CoA (R00235, EC 6.2.1.1). Catalysed by acetyl-CoA synthetase: TL18_03400.
  CO2 <=> CO. CO + H2O + 2 Oxidized ferredoxin <=> CO2 + 2 Reduced ferredoxin + 2 H+ (R07157, EC 1.2.7.4). Catalysed by anaerobic carbon-monoxide dehydrogenase iron sulfur subunit: TL18_02100.
  IMP <=> Inosine. IMP + H2O <=> Inosine + Orthophosphate (R01126, EC 3.1.3.5). Catalysed by 5'/3'-nucleotidase: TL18_04990, TL18_10380.
  AMP <=> Adenosine. AMP + H2O <=> Adenosine + Orthophosphate (R00183, EC 3.1.3.5). Catalysed by 5'/3'-nucleotidase: TL18_04990, TL18_10380.
  7,8-Dihydroneopterin 3'-triphosphate <=> 6-Pyruvoyltetrahydropterin. 7,8-Dihydroneopterin 3'-triphosphate <=> 6-Pyruvoyltetrahydropterin + Triphosphate (R04286, EC 4.2.3.12). Catalysed by 6-pyruvoyltetrahydropterin/6-carboxytetrahydropterin synthase: TL18_09525.
  Ammonia <=> L-Glutamine. ATP + L-Glutamate + Ammonia <=> ADP + Orthophosphate + L-Glutamine (R00253, EC 6.3.1.2). Catalysed by glutamine synthetase: TL18_01010, TL18_02060.
  L-Aspartate <=> beta-Alanine. L-Aspartate <=> beta-Alanine + CO2 (R00489, EC 4.1.1.11). Catalysed by tyrosine decarboxylase / aspartate 1-decarboxylase: TL18_09200.
  O-Phospho-L-homoserine <=> L-Threonine. O-Phospho-L-homoserine + H2O <=> L-Threonine + Orthophosphate (R01466, EC 4.2.3.1). Catalysed by threonine synthase: TL18_06120.
  L-Glutamate + L-Cysteine <=> gamma-L-Glutamyl-L-cysteine. ATP + L-Glutamate + L-Cysteine <=> ADP + Orthophosphate + gamma-L-Glutamyl-L-cysteine (R00894, EC 6.3.2.2). Catalysed by glutamate---cysteine ligase: TL18_07060.
  Dihydrolipoylprotein <=> Lipoylprotein. Dihydrolipoylprotein + NAD+ <=> Lipoylprotein + NADH + H+ (R03815, EC 1.8.1.4). Catalysed by dihydrolipoyl dehydrogenase: TL18_01435.
  UDP-alpha-D-galactose <=> UDP-glucose. UDP-glucose <=> UDP-alpha-D-galactose (R00291, EC 5.1.3.2). Catalysed by UDP-glucose 4-epimerase: TL18_03420, TL18_03535, TL18_04140.
  GMP <=> Guanosine. GMP + H2O <=> Guanosine + Orthophosphate (R01227, EC 3.1.3.5). Catalysed by 5'/3'-nucleotidase: TL18_04990, TL18_10380.
  Choline phosphate <=> CDP-choline. CTP + Choline phosphate <=> Diphosphate + CDP-choline (R01890, EC 2.7.7.15). Catalysed by choline-phosphate cytidylyltransferase: TL18_06845.
  L-Arogenate <=> L-Phenylalanine. L-Arogenate <=> L-Phenylalanine + H2O + CO2 (R00691, EC 4.2.1.51). Catalysed by prephenate dehydratase: TL18_09505.
  D-Glucose 1-phosphate <=> D-Glucose 6-phosphate (R08639, EC 5.4.2.2). Catalysed by phosphomannomutase / phosphoglucomutase: TL18_01375.
  Hexadecanoic acid <=> Palmitoyl-CoA. ATP + Hexadecanoic acid + CoA <=> AMP + Palmitoyl-CoA + Diphosphate (R01280, EC 6.2.1.3). Catalysed by long-chain-fatty-acid---CoA ligase: TL18_03125.
  D-Ribose 5-phosphate <=> 5-Phospho-alpha-D-ribose 1-diphosphate. ATP + D-Ribose 5-phosphate <=> AMP + 5-Phospho-alpha-D-ribose 1-diphosphate (R01049, EC 2.7.6.1). Catalysed by ribose-phosphate pyrophosphokinase: TL18_03820.
  2-Oxoadipate <=> Glutaryl-CoA. 2-Oxoadipate + CoA + NAD+ <=> Glutaryl-CoA + CO2 + NADH + H+ (R01933, EC 1.2.1.-). Catalysed by dihydrolipoyl dehydrogenase: TL18_01435.
  3-Oxostearoyl-[acp] <=> (3R)-3-Hydroxyoctadecanoyl-[acyl-carrier protein]. 3-Oxostearoyl-[acp] + NADPH + H+ <=> (3R)-3-Hydroxyoctadecanoyl-[acyl-carrier protein] + NADP+ (R07763, EC 1.1.1.100). Catalysed by 3-oxoacyl-[acyl-carrier protein] reductase: TL18_05990.
  Retinol <=> Retinal. Retinol + NAD+ <=> Retinal + NADH + H+ (R02124, EC 1.1.1.1). Catalysed by alcohol dehydrogenase, propanol-preferring: TL18_05985.
  Acetoacetyl-CoA <=> (S)-3-Hydroxybutanoyl-CoA. (S)-3-Hydroxybutanoyl-CoA + NADP+ <=> Acetoacetyl-CoA + NADPH + H+ (R01976, EC 1.1.1.157). Catalysed by 3-hydroxybutyryl-CoA dehydrogenase: TL18_07665.
  L-Glutamate <=> L-Glutamine. L-Glutamine + H2O <=> L-Glutamate + Ammonia (R00256, EC 3.5.1.2, 6.3.5.5). Catalysed by carbamoyl-phosphate synthase large subunit: TL18_02400; carbamoyl-phosphate synthase small subunit: TL18_02395; phosphoribosylformylglycinamidine synthase subunit PurQ / glutaminase: TL18_06805.
  2-Oxoglutaramate <=> 2-Oxoglutarate. 2-Oxoglutaramate + H2O <=> 2-Oxoglutarate + Ammonia (R00269, EC 3.5.1.3). Catalysed by omega-amidase: TL18_02335.
  (4R)-4-Hydroxy-2-oxoglutarate <=> L-erythro-4-Hydroxyglutamate. L-erythro-4-Hydroxyglutamate + 2-Oxoglutarate <=> (4R)-4-Hydroxy-2-oxoglutarate + L-Glutamate (R05052, EC 2.6.1.1). Catalysed by aspartate aminotransferase: TL18_01605, TL18_07595.
  Pyridoxine <=> Pyridoxine phosphate. ATP + Pyridoxine <=> ADP + Pyridoxine phosphate (R01909, EC 2.7.1.35). Catalysed by pyridoxine kinase: TL18_04225.
  Ammonia <=> Hydroxylamine. Ammonia + NAD+ + H2O <=> Hydroxylamine + NADH + H+ (R00143, EC 1.7.99.1). Catalysed by hydroxylamine reductase: TL18_07215.
  Acetate <=> Acetyl-CoA. ATP + Acetate + CoA <=> ADP + Acetyl-CoA + Orthophosphate (R00229, EC 6.2.1.13). Catalysed by acetate---CoA ligase (ADP-forming): TL18_07040.
  Acetate <=> Acetyl adenylate. ATP + Acetate <=> Diphosphate + Acetyl adenylate (R00316, EC 6.2.1.1). Catalysed by acetyl-CoA synthetase: TL18_03400.
  Acetyl adenylate <=> Acetyl-CoA. Acetyl adenylate + CoA <=> AMP + Acetyl-CoA (R00236, EC 6.2.1.1). Catalysed by acetyl-CoA synthetase: TL18_03400.
  Pyruvate <=> L-Cysteine. L-Cysteine + H2O <=> Hydrogen sulfide + Pyruvate + Ammonia (R00782, EC 4.4.1.13). Catalysed by cysteine-S-conjugate beta-lyase: TL18_04220.
  L-Cystine <=> Thiocysteine. L-Cystine + H2O <=> Pyruvate + Ammonia + Thiocysteine (R02408, EC 4.4.1.13). Catalysed by cysteine-S-conjugate beta-lyase: TL18_04220.
  L-Cysteate <=> 3-Sulfopyruvate. L-Cysteate + 2-Oxoglutarate <=> 3-Sulfopyruvate + L-Glutamate (R02433, EC 2.6.1.1). Catalysed by aspartate aminotransferase: TL18_01605, TL18_07595.
  3-Sulfinylpyruvate <=> 3-Sulfino-L-alanine. 3-Sulfino-L-alanine + 2-Oxoglutarate <=> 3-Sulfinylpyruvate + L-Glutamate (R02619, EC 2.6.1.1). Catalysed by aspartate aminotransferase: TL18_01605, TL18_07595.
  L-Cysteine + [Enzyme]-cysteine <=> [Enzyme]-S-sulfanylcysteine. [Enzyme]-cysteine + L-Cysteine <=> [Enzyme]-S-sulfanylcysteine + L-Alanine (R07460, EC 2.8.1.7). Catalysed by cysteine desulfurase: TL18_06315.
  Mercaptopyruvate <=> L-Cysteine. L-Cysteine + 2-Oxoglutarate <=> Mercaptopyruvate + Glutamate (R00896, EC 2.6.1.1). Catalysed by aspartate aminotransferase: TL18_01605, TL18_07595.
  Phosphoenolpyruvate <=> Pyruvate. Nucleoside triphosphate + Pyruvate <=> NDP + Phosphoenolpyruvate (R02320, EC 2.7.1.40). Catalysed by pyruvate kinase: TL18_07140.
  Phosphoenolpyruvate <=> Enolpyruvoyl-2-diphospho-5'-guanosine. Phosphoenolpyruvate + GTP <=> Enolpyruvoyl-2-diphospho-5'-guanosine + Diphosphate (R12646, EC 2.7.7.105). Catalysed by 2-phospho-L-lactate/phosphoenolpyruvate guanylyltransferase: TL18_06430.
  Enolpyruvoyl-2-diphospho-5'-guanosine <=> Dehydro coenzyme F420-0. Enolpyruvoyl-2-diphospho-5'-guanosine + 7,8-Didemethyl-8-hydroxy-5-deazariboflavin <=> GMP + Dehydro coenzyme F420-0 (R12648, EC 2.7.8.28). Catalysed by LPPG:FO 2-phospho-L-lactate transferase: TL18_09140.
  2-Oxoglutarate <=> Succinyl-CoA. 2-Oxoglutarate + CoA + NAD+ <=> Succinyl-CoA + CO2 + NADH + H+ (R08549, EC 1.2.1.105). Catalysed by dihydrolipoyl dehydrogenase: TL18_01435.
  D-Glutamate <=> D-Glutamine. D-Glutamine + H2O <=> D-Glutamate + Ammonia (R01579, EC 3.5.1.2). Catalysed by phosphoribosylformylglycinamidine synthase subunit PurQ / glutaminase: TL18_06805.
  5'-Methylthioadenosine <=> 5'-S-Methyl-5'-thioinosine. 5'-Methylthioadenosine + H2O <=> 5'-S-Methyl-5'-thioinosine + Ammonia (R09660, EC 3.5.4.31). Catalysed by 5-methylthioadenosine/S-adenosylhomocysteine deaminase: TL18_00110.
  5'-S-Methyl-5'-thioinosine <=> S-Methyl-5-thio-D-ribose 1-phosphate. 5'-S-Methyl-5'-thioinosine + Orthophosphate <=> Hypoxanthine + S-Methyl-5-thio-D-ribose 1-phosphate (R09668, EC 2.4.2.44). Catalysed by 5'-methylthioinosine phosphorylase: TL18_01300.
  Itaconate <=> Itaconyl-CoA. ATP + Itaconate + CoA <=> ADP + Orthophosphate + Itaconyl-CoA (R02404, EC 6.2.1.5). Catalysed by succinyl-CoA synthetase alpha subunit: TL18_06180; succinyl-CoA synthetase beta subunit: TL18_08810.

Name of this pathway: Metabolic pathways - Methanobrevibacter sp. YE315
KEGG pathway meye01100
